Cardiolipin Biosynthesis CL(i-14:0/i-16:0/i-18:0/i-16:0) (SMP0063181, PW064140)

Organism: Homo sapiens
Category: Disease

Description
Cardiolipin (CL) is an important component of the inner mitochondrial membrane where it constitutes about 20% of the total lipid composition. It is essential for the optimal function of numerous enzymes that are involved in mitochondrial energy metabolism. (Wikipedia) Cardiolipin biosynthesis occurs mainly in the mitochondria, but there also exists an alternative synthesis route for CDP-diacylglycerol that takes place in the endoplasmic reticulum. This second route may supplement this pathway. All membrane-localized enzymes are coloured dark green in the image. First, dihydroxyacetone phosphate (or glycerone phosphate) from glycolysis is used by the cytosolic enzyme glycerol-3-phosphate dehydrogenase [NAD(+)] to synthesize sn-glycerol 3-phosphate. Second, the mitochondrial outer membrane enzyme glycerol-3-phosphate acyltransferase esterifies an acyl-group to the sn-1 position of sn-glycerol 3-phosphate to form 1-acyl-sn-glycerol 3-phosphate (lysophosphatidic acid or LPA). Third, the enzyme 1-acyl-sn-glycerol-3-phosphate acyltransferase converts LPA into phosphatidic acid (PA or 1,2-diacyl-sn-glycerol 3-phosphate) by esterifying an acyl-group to the sn-2 position of the glycerol backbone. PA is then transferred to the inner mitochondrial membrane to continue cardiolipin synthesis. Fourth, magnesium-dependent phosphatidate cytidylyltransferase catalyzes the conversion of PA into CDP-diacylglycerol. Fifth, CDP-diacylglycerol--glycerol-3-phosphate 3-phosphatidyltransferase synthesizes phosphatidylglycerophosphate (PGP). Sixth, phosphatidylglycerophosphatase and protein-tyrosine phosphatase dephosphorylates PGP to form phosphatidylglycerol (PG). Last, cardiolipin synthase catalyzes the synthesis of cardiolipin by transferring a phosphatidyl group from a second CDP-diacylglycerol to PG. It requires a divalent metal cation cofactor. Newly synthesized cardiolipins undergo remodeling, a process carried out by the enzyme tafazzin. A mutated tafazzin gene disrupts this post-synthetic remodeling and causes Barth syndrome (BTHS), an X-linked human disease (PMID: 16973164). BTHS patients seem to lack acyl specificity and consequently, many potential cardiolipin species can exist (PMID: 16226238).

Proteins
Phosphatidate cytidylyltransferase 2 (CDS2, O95674); Cardiolipin synthase (CRLS1, Q9UJA2); CDP-diacylglycerol--glycerol-3-phosphate 3-phosphatidyltransferase, mitochondrial (PGS1, Q32NB8); Glycerol-3-phosphate acyltransferase 1, mitochondrial (GPAM, Q9HCL2); Glycerol-3-phosphate dehydrogenase [NAD(+)], cytoplasmic (GPD1, P21695); Phosphatidylglycerophosphatase and protein-tyrosine phosphatase 1 (PTPMT1, Q8WUK0); 1-acyl-sn-glycerol-3-phosphate acyltransferase epsilon (AGPAT5, Q9NUQ2)

Metabolites
CDP-DG(i-14:0/i-16:0); CDP-DG(i-18:0/i-16:0); CL(i-14:0/i-16:0/i-18:0/i-16:0); Coenzyme A; Cytidine monophosphate; Cytidine triphosphate; Dihydroxyacetone phosphate; Glycerol 3-phosphate; Hydrogen Ion; Isohexadecanoyl-CoA; Isotetradecanoyl-CoA; LPA(i-14:0/0:0); NAD; NADH; PA(i-14:0/i-16:0); PG(i-14:0/i-16:0); PGP(i-14:0/i-16:0); Phosphate; Pyrophosphate; Water

Steps
1. NADH + Dihydroxyacetone phosphate + Hydrogen Ion => NAD + Glycerol 3-phosphate; catalysed by Glycerol-3-phosphate dehydrogenase [NAD(+)], cytoplasmic (GPD1)
2. Isotetradecanoyl-CoA + Glycerol 3-phosphate => Coenzyme A + LPA(i-14:0/0:0); catalysed by Glycerol-3-phosphate acyltransferase 1, mitochondrial (GPAM)
3. LPA(i-14:0/0:0) + Isohexadecanoyl-CoA => Coenzyme A + PA(i-14:0/i-16:0); catalysed by 1-acyl-sn-glycerol-3-phosphate acyltransferase epsilon (AGPAT5)
4. Cytidine triphosphate + PA(i-14:0/i-16:0) => CDP-DG(i-14:0/i-16:0) + Pyrophosphate; catalysed by Phosphatidate cytidylyltransferase 2 (CDS2); EC 2.7.7.41
5. CDP-DG(i-14:0/i-16:0) + Glycerol 3-phosphate => Cytidine monophosphate + PGP(i-14:0/i-16:0); catalysed by CDP-diacylglycerol--glycerol-3-phosphate 3-phosphatidyltransferase, mitochondrial (PGS1); EC 2.7.8.5
6. Water + PGP(i-14:0/i-16:0) => PG(i-14:0/i-16:0) + Phosphate; catalysed by Phosphatidylglycerophosphatase and protein-tyrosine phosphatase 1 (PTPMT1)
7. PG(i-14:0/i-16:0) + CDP-DG(i-18:0/i-16:0) => Cytidine monophosphate + CL(i-14:0/i-16:0/i-18:0/i-16:0); catalysed by Cardiolipin synthase (CRLS1)

Linked pathways
Glycolysis via Dihydroxyacetone phosphate

References
PMID 16678169, PMID 21173190, PMID 22409430, PMID 18238778, PMID 16460752, PMID 24549054, PMID 7772607, PMID 14702039, PMID 17974005